KBase model GCF_000311765.1: Phenylalanine, tyrosine and tryptophan biosynthesis
Organism: Gluconobacter oxydans H24
19 reactions and 17 genes.
The model file names no subsystems; reactions are grouped by the subsystem or pathway that their identifiers have in BiGG, VMH, KEGG or MetaCyc, so a group may be only a fragment of its pathway.

1. Shikimate:NADP+ 3-oxidoreductase (rxn01740_c0), EC 1.1.1.25, 1.1.1.282
   NADP + Shikimate <-> NADPH + H+ + 3-Dehydroshikimate  (cytosol)
   Genes: B932_RS02085 and B932_RS00105

2. L-arogenate:2-oxoglutarate aminotransferase (rxn01270_c0), EC 2.6.1.57, 2.6.1.78
   Oxaloacetate + Pretyrosine <-> L-Aspartate + Prephenate  (cytosol)
   Genes: B932_RS12860

3. Prephenate:NAD+ oxidoreductase(decarboxylating) (rxn01268_c0), EC 1.3.1.12
   NAD + Prephenate -> NADH + CO2 + p-hydroxyphenylpyruvate  (cytosol)
   Genes: B932_RS12885

4. Prephenate:NADP+ oxidoreductase(decarboxylating) (rxn01269_c0), EC 1.3.1.13
   NADP + Prephenate -> NADPH + CO2 + p-hydroxyphenylpyruvate  (cytosol)
   Genes: B932_RS12885

5. prephenate hydro-lyase (decarboxylating; phenylpyruvate-forming) (rxn01000_c0), EC 4.2.1.51, 4.2.1.91
   H+ + Prephenate -> H2O + CO2 + Phenylpyruvate  (cytosol)
   Genes: B932_RS11560

6. Phosphoenolpyruvate:D-erythrose-4-phosphate C-(1-carboxyvinyl)transferase (phosphate hydrolysing, 2-carboxy-2-oxoethyl-forming) (rxn01332_c0), EC 2.5.1.54, 4.1.2.15
   H2O + Phosphoenolpyruvate + D-Erythrose4-phosphate -> Phosphate + DAHP  (cytosol)
   Genes: B932_RS00685

7. 2-Dehydro-3-deoxy-D-arabino-heptonate 7-phosphate phosphate-lyase (cyclyzing) (rxn02212_c0), EC 4.2.3.4
   DAHP -> Phosphate + 5-Dehydroquinate  (cytosol)
   Genes: B932_RS01340

8. 3-Dehydroquinate hydro-lyase (rxn02213_c0), EC 4.2.1.10
   5-Dehydroquinate -> H2O + 3-Dehydroshikimate  (cytosol)
   Genes: B932_RS09060

9. ATP:shikimate 3-phosphotransferase (rxn01739_c0), EC 2.7.1.71
   ATP + Shikimate -> ADP + H+ + 3-phosphoshikimate  (cytosol)

10. Phosphoenolpyruvate:3-phosphoshikimate 5-O-(1-carboxyvinyl)-transferase (rxn02476_c0), EC 2.5.1.19
   Phosphoenolpyruvate + 3-phosphoshikimate <-> Phosphate + 5-O--1-Carboxyvinyl-3-phosphoshikimate  (cytosol)
   Genes: B932_RS03010

11. 5-O-(1-Carboxyvinyl)-3-phosphoshikimate phosphate-lyase (chorismate-forming) (rxn01255_c0), EC 4.2.3.5
   5-O--1-Carboxyvinyl-3-phosphoshikimate -> Phosphate + Chorismate  (cytosol)
   Genes: B932_RS16545

12. Chorismate pyruvate-lyase (amino-accepting) (rxn00727_c0), EC 4.1.3.27
   L-Glutamine + Chorismate -> Pyruvate + L-Glutamate + H+ + Anthranilate  (cytosol)
   Genes: B932_RS12700 and B932_RS12705

13. N-(5-Phospho-D-ribosyl)anthranilate:pyrophosphate phosphoribosyl-transferase (rxn00791_c0), EC 2.4.2.18
   Anthranilate + PRPP -> PPi + H+ + N-5-phosphoribosyl-anthranilate  (cytosol)
   Genes: B932_RS12695

14. N-(5-Phospho-beta-D-ribosyl)anthranilate ketol-isomerase (rxn02508_c0), EC 5.3.1.24
   N-5-phosphoribosyl-anthranilate <-> 1-(2-carboxyphenylamino)-1-deoxyribulose 5-phosphate  (cytosol)
   Genes: B932_RS12965

15. 1-(2-Carboxyphenylamino)-1-deoxy-D-ribulose-5-phosphate carboxy-lyase(cyclizing) (rxn02507_c0), EC 4.1.1.48
   H+ + 1-(2-carboxyphenylamino)-1-deoxyribulose 5-phosphate -> H2O + CO2 + Indoleglycerol phosphate  (cytosol)
   Genes: B932_RS12690

16. (1S,2R)-1-C-(indol-3-yl)glycerol 3-phosphate D-glyceraldehyde-3-phosphate-lyase (rxn01682_c0), EC 4.1.2.8, 4.2.1.20
   Indoleglycerol phosphate <-> Glyceraldehyde3-phosphate + indol  (cytosol)
   Genes: B932_RS04375 and B932_RS04380

17. L-serine hydro-lyase (adding indole; L-tryptophan-forming) (rxn00474_c0), EC 4.2.1.122, 4.2.1.20
   L-Serine + indol -> H2O + L-Tryptophan  (cytosol)
   Genes: B932_RS04375 and B932_RS04380

18. chorismate pyruvate-lyase (amino-accepting; anthranilate-forming) (rxn00726_c0), EC 4.1.3.27
   NH3 + Chorismate -> H2O + Pyruvate + H+ + Anthranilate  (cytosol)
   Genes: B932_RS12700 and B932_RS12705

19. Chorismate pyruvatemutase (rxn01256_c0), EC 5.4.99.5
   Chorismate -> Prephenate  (cytosol)